O-Antigen nucleotide sugar biosynthesis - Chlamydia muridarum Nigg3 CMUT3-5
KEGG pathway cmz00541
Organism: Chlamydia muridarum Nigg3 CMUT3-5 (Prokaryotes > Bacteria > Chlamydiota > Chlamydia)
Genes are placed on KEGG's reference pathway by orthology. The organism may not use every step.
Class: Metabolism > Glycan biosynthesis and metabolism

CMP-KDO biosynthesis, ribulose-5P => CMP-KDO (module M00063, partly present):
Step 1: D-Ribulose 5-phosphate <=> D-Arabinose 5-phosphate. D-Arabinose 5-phosphate <=> D-Ribulose 5-phosphate (R01530, EC 5.3.1.13). Catalysed by arabinose-5-phosphate isomerase: TAC_03570.
Step 2: D-Arabinose 5-phosphate => 3-Deoxy-D-manno-octulosonate 8-phosphate. 3-Deoxy-D-manno-octulosonate 8-phosphate + Orthophosphate <=> Phosphoenolpyruvate + D-Arabinose 5-phosphate + H2O (R03254, EC 2.5.1.55). Catalysed by 2-dehydro-3-deoxyphosphooctonate aldolase (KDO 8-P synthase): TAC_00130.
Step 3: 3-Deoxy-D-manno-octulosonate 8-phosphate => 3-Deoxy-D-manno-octulosonate. Reaction R03350. No gene is listed for this step.
Step 4: 3-Deoxy-D-manno-octulosonate => CMP-3-deoxy-D-manno-octulosonate. CTP + 3-Deoxy-D-manno-octulosonate <=> Diphosphate + CMP-3-deoxy-D-manno-octulosonate (R03351, EC 2.7.7.38). Catalysed by 3-deoxy-manno-octulosonate cytidylyltransferase (CMP-KDO synthetase): TAC_02380.

Further reactions:
- N-Acetyl-alpha-D-glucosamine 1-phosphate => UDP-N-acetyl-alpha-D-glucosamine. UTP + N-Acetyl-alpha-D-glucosamine 1-phosphate <=> Diphosphate + UDP-N-acetyl-alpha-D-glucosamine (R00416, EC 2.7.7.23). Catalysed by UDP-N-acetylglucosamine/UDP-N-acetylgalactosamine diphosphorylase: TAC_00470.
